Organism: Bacteroides nordii CL02T12C05
Category: Metabolite Pathway / Metabolic
Propagated by homology from SMP0246344

## Summary
Benzoate, an environmental pollutant, is utilized by bacteria such as Aromatoleum aromaticum to yield energy and carbon. While the precise transport mechanisms remain under research, it is proposed that benzoate is transported across the cell membrane passively or actively via transport proteins such as permeases and porins. Benzoate is then converted to benzoyl-CoA by benzoate-CoA ligase. Benzoyl-CoA is then used for phenylalanine metabolism and processes e.g., biosynthesis of alkaloids

Pathway: Benzoate degradation II (SMP0514730)